Citrate cycle (TCA cycle) in Helicobacter pylori 83
Subsystem of 585538.3 (emmamglass/PATHGENN), a genome-scale metabolic model of Helicobacter pylori 83. It holds 7 reactions and 8 genes.
The model file names no subsystems; reactions are grouped by the subsystem or pathway that their identifiers have in BiGG, VMH, KEGG or MetaCyc, so a group may be only a fragment of its pathway.
Gene identifiers with a prefix, such as hpx:HMPREF0462_0246, appear to be sequence matches in KEGG and can belong to other species.

1. Complex_II (rxn30643_c), EC 1.3.5.1
   Succinate + Q ⇌ QH2 + Fumarate  (cytosol)
   Genes: hpx:HMPREF0462_0246 or hhe:HH_1813 or hpx:HMPREF0462_0244 or hpx:HMPREF0462_0245

2. Fumarate Hydratase (rxn33856_c), EC 4.2.1.2
   L-Malate ⇌ H2O + Fumarate  (cytosol)
   Genes: hpx:HMPREF0462_1338

3. Citrate Synthase (rxn34204_c), EC 2.3.3.1, 2.3.3.16, 2.3.3.3
   H2O + Acetyl-CoA + Oxaloacetate → CoA + H+ + Citrate  (cytosol)
   Genes: hpx:HMPREF0462_1376

4. Aconitate Hydratase (rxn33231_c), EC 4.2.1.3, 4.2.1.4
   Citrate ⇌ H2O + cis-Aconitate  (cytosol)
   Genes: hpx:HMPREF0462_0628

5. Aconitate Hydratase, Cytoplasmic, Putative / Citrate Hydro-Lyase/Aconitase, Putative (rxn34304_c), EC 4.2.1.3
   cis-Aconitate + H2O ⇌ Isocitrate  (cytosol)
   Genes: hpx:HMPREF0462_0628

6. Isocitrate:Nadp+ Oxidoreductase (rxn32171_c), EC 1.1.1.42
   Isocitrate + NADP ⇌ NADPH + H+ + Oxalosuccinate  (cytosol)
   Genes: hpx:HMPREF0462_1375

7. IDH (ambiguous) (rxn25051_c), EC 1.1.1.42, 4.1.1.-
   Oxalosuccinate + H+ → CO2 + 2-Oxoglutarate  (cytosol)
   Genes: hpx:HMPREF0462_1375

Genes: hpx:HMPREF0462_0246, hhe:HH_1813, hpx:HMPREF0462_0244, hpx:HMPREF0462_0245, hpx:HMPREF0462_1375, hpx:HMPREF0462_0628, hpx:HMPREF0462_1338, hpx:HMPREF0462_1376